One subsystem of AGORA2 Salmonella enterica subsp enterica serovar 4512i str CVM23701, a genome-scale metabolic model of Salmonella enterica subsp enterica serovar 4512i str CVM23701, version 2.01: 3 reactions and 10 genes.

- 2 proton + 2 superoxide -> Hydrogen peroxide + O2 in the cytosol. Superoxide Dismutase (EC 1.15.1.1), encoded by SE451236_RS00610 or SE451236_RS13175 or (SE451236_RS13220 or SE451236_RS11175) or WP_000122635.1. KEGG R00275; MetaNetX MNXR104498.
- Hydrogen peroxide + Reduced thioredoxin -> 2 Water + Oxidized thioredoxin in the cytosol. hydrogen peroxide reductase (thioredoxin) (EC 1.11.1.7), encoded by SE451236_RS01310. MetaNetX MNXR84323.
- 2 Hydrogen peroxide -> 2 Water + O2 in the cytosol. Hydrogen-Peroxide:Hydrogen-Peroxide Oxidoreductase Ec:1.11.1.6, encoded by (WP_000019119.1 or WP_000488349.1 or SE451236_RS12615 or SE451236_RS00355) or (WP_000488349.1 or WP_000019119.1 or SE451236_RS00355 or SE451236_RS12615). MetaNetX MNXR1045.

Subsystem: ROS detoxification